# Microbial metabolism in diverse environments - Pseudomonas aeruginosa DK2 (part 3 of 3)
KEGG pathway pdk01120
Organism: Pseudomonas aeruginosa DK2 (Prokaryotes > Bacteria > other Gammaproteobacteria > Pseudomonas)
Projected from a reference pathway through KEGG orthologs, so not all of it need apply to this organism.

Further reactions
* Thiosulfate <=> Sulfite. Thiosulfate + Cyanide ion <=> Sulfite + Thiocyanate (R01931, EC 2.8.1.1). Catalysed by thiosulfate/3-mercaptopyruvate sulfurtransferase: PADK2_19180, PADK2_26270; thiosulfate sulfurtransferase: glpE (PADK2_02970).
* Carbamoyl phosphate <=> Ammonia + CO2. ATP + Ammonia + HCO3- <=> ADP + Carbamoyl phosphate + H2O (R00150, EC 2.7.2.2). Catalysed by carbamate kinase: PADK2_27370.
* D-Glucose 1-phosphate <=> UDP-glucose. UTP + D-Glucose 1-phosphate <=> Diphosphate + UDP-glucose (R00289, EC 2.7.7.9). Catalysed by UTP--glucose-1-phosphate uridylyltransferase: PADK2_15530.
* UDP-glucose <=> UDP-glucuronate. UDP-glucose + H2O + 2 NAD+ <=> UDP-glucuronate + 2 NADH + 2 H+ (R00286, EC 1.1.1.22). Catalysed by UDPglucose 6-dehydrogenase: PADK2_06570, PADK2_15535.
* O-Phospho-L-serine <=> L-Serine. O-Phospho-L-serine + H2O <=> L-Serine + Orthophosphate (R00582, EC 3.1.3.3). Catalysed by phosphoserine phosphatase: PADK2_26290; phosphoserine / homoserine phosphotransferase: thrH (PADK2_16900).
* (R)-Lactate <=> Pyruvate. (R)-Lactate + NAD+ <=> Pyruvate + NADH + H+ (R00704, EC 1.1.1.28). Catalysed by D-lactate dehydrogenase: PADK2_21070.
* Ethanol <=> Acetaldehyde. Ethanol + NADP+ <=> Acetaldehyde + NADPH + H+ (R00746, EC 1.1.1.2). Catalysed by alcohol dehydrogenase (NADP+): PADK2_13900.
* Ethanol <=> Acetaldehyde. Ethanol + NAD+ <=> Acetaldehyde + NADH + H+ (R00754, EC 1.1.1.1). Catalysed by S-(hydroxymethyl)glutathione dehydrogenase / alcohol dehydrogenase: PADK2_06195; alcohol dehydrogenase, propanol-preferring: PADK2_28870; alcohol / (R,R)-butanediol / aldehyde dehydrogenase: PADK2_15085.
* D-Fructose 1-phosphate <=> Glycerone phosphate. D-Fructose 1-phosphate <=> Glycerone phosphate + D-Glyceraldehyde (R02568, EC 4.1.2.13). Catalysed by fructose-bisphosphate aldolase, class II: PADK2_02800.
* beta-D-Glucose <=> beta-D-Glucose 6-phosphate. ATP + beta-D-Glucose <=> ADP + beta-D-Glucose 6-phosphate (R01600, EC 2.7.1.2). Catalysed by glucokinase: glk (PADK2_08365).
* alpha-D-Glucose <=> alpha-D-Glucose 6-phosphate. ATP + alpha-D-Glucose <=> ADP + alpha-D-Glucose 6-phosphate (R01786, EC 2.7.1.2). Catalysed by glucokinase: glk.
* D-Glucose 1-phosphate <=> alpha-D-Glucose 6-phosphate (R00959, EC 5.4.2.2). Catalysed by phosphomannomutase / phosphoglucomutase: PADK2_28345.
* Butanoyl-CoA <=> Crotonoyl-CoA. Butanoyl-CoA + NAD+ <=> Crotonoyl-CoA + NADH + H+ (R01171, EC 1.3.1.44). Catalysed by enoyl-[acyl-carrier protein] reductase / trans-2-enoyl-CoA reductase (NAD+): PADK2_09605.
* Butanoyl-CoA <=> Crotonoyl-CoA. Butanoyl-CoA + FAD <=> FADH2 + Crotonoyl-CoA (R01175, EC 1.3.8.1). Catalysed by butyryl-CoA dehydrogenase: PADK2_12470.
* Benzoyl phosphate <=> Benzoate. Benzoyl phosphate + H2O <=> Benzoate + Orthophosphate (R01421, EC 3.6.1.7). Catalysed by acylphosphatase: PADK2_20920.
* Pyridoxamine <=> Pyridoxal. Pyridoxamine + H2O + Oxygen <=> Pyridoxal + Ammonia + Hydrogen peroxide (R01710, EC 1.4.3.5). Catalysed by pyridoxamine 5'-phosphate oxidase: PADK2_20440.
* Pyridoxine <=> Pyridoxal. Pyridoxine + Oxygen <=> Pyridoxal + Hydrogen peroxide (R01711, EC 1.4.3.5). Catalysed by pyridoxamine 5'-phosphate oxidase: PADK2_20440.
* L-Homoserine <=> O-Phospho-L-homoserine. ATP + L-Homoserine <=> ADP + O-Phospho-L-homoserine (R01771, EC 2.7.1.39). Catalysed by phosphoserine / homoserine phosphotransferase: thrH; homoserine kinase type II: PADK2_29215.
* O-Phospho-L-homoserine <=> L-Threonine. O-Phospho-L-homoserine + H2O <=> L-Threonine + Orthophosphate (R01466, EC 4.2.3.1). Catalysed by threonine synthase: PADK2_05660.
* L-Threonine <=> Glycine. L-Threonine <=> Glycine + Acetaldehyde (R00751, EC 4.1.2.48). Catalysed by threonine aldolase: PADK2_21190, PADK2_28805.
* L-Homoserine <=> L-Aspartate 4-semialdehyde. L-Homoserine + NAD+ <=> L-Aspartate 4-semialdehyde + NADH + H+ (R01773, EC 1.1.1.3). Catalysed by homoserine dehydrogenase: PADK2_05655.
* L-Homoserine <=> L-Aspartate 4-semialdehyde. L-Homoserine + NADP+ <=> L-Aspartate 4-semialdehyde + NADPH + H+ (R01775, EC 1.1.1.3). Catalysed by homoserine dehydrogenase: PADK2_05655.
* L-Homoserine <=> O-Succinyl-L-homoserine. Succinyl-CoA + L-Homoserine <=> CoA + O-Succinyl-L-homoserine (R01777, EC 2.3.1.46). Catalysed by homoserine O-acetyltransferase/O-succinyltransferase: metX (PADK2_01960).
* 4-Hydroxyphenylacetate <=> 3,4-Dihydroxyphenylacetate. 4-Hydroxyphenylacetate + Oxygen + NADH + H+ <=> 3,4-Dihydroxyphenylacetate + NAD+ + H2O (R02698, EC 1.14.14.9). Catalysed by 4-hydroxyphenylacetate 3-monooxygenase: PADK2_03870; flavin reductase (NADH): PADK2_03865.
* N-Succinyl-LL-2,6-diaminoheptanedioate <=> LL-2,6-Diaminoheptanedioate. N-Succinyl-LL-2,6-diaminoheptanedioate + H2O <=> Succinate + LL-2,6-Diaminoheptanedioate (R02734, EC 3.5.1.18). Catalysed by succinyl-diaminopimelate desuccinylase: PADK2_19835.
* LL-2,6-Diaminoheptanedioate <=> meso-2,6-Diaminoheptanedioate (R02735, EC 5.1.1.7). Catalysed by diaminopimelate epimerase: dapF (PADK2_27925).
* meso-2,6-Diaminoheptanedioate <=> L-Lysine. meso-2,6-Diaminoheptanedioate <=> L-Lysine + CO2 (R00451, EC 4.1.1.20). Catalysed by diaminopimelate decarboxylase: PADK2_27920.
* Vanillate <=> 3,4-Dihydroxybenzoate. Vanillate + Oxygen + NADH + H+ <=> 3,4-Dihydroxybenzoate + NAD+ + H2O + Formaldehyde (R05274, EC 1.14.13.82). Catalysed by vanillate monooxygenase: PADK2_26010; vanillate monooxygenase ferredoxin subunit: PADK2_26015.
* L-Fuculose 1-phosphate <=> (S)-Lactaldehyde + Glycerone phosphate. L-Fuculose 1-phosphate <=> Glycerone phosphate + (S)-Lactaldehyde (R02262, EC 4.1.2.17). Catalysed by L-fuculose-phosphate aldolase: PADK2_01105.
* D-Fructose <=> D-Fructose 1-phosphate. Protein N(pi)-phospho-L-histidine + D-Fructose <=> Protein histidine + D-Fructose 1-phosphate (R03232, EC 2.7.1.202). Catalysed by fructose PTS system EIIBC or EIIC component: PADK2_06565.
* 2-Carboxy-2,5-dihydro-5-oxofuran-2-acetate <=> 3-Carboxy-cis,cis-muconate (R03307, EC 5.5.1.2). Catalysed by 3-carboxy-cis,cis-muconate cycloisomerase: PADK2_01135.
* 2-Carboxy-2,5-dihydro-5-oxofuran-2-acetate <=> 2-Oxo-2,3-dihydrofuran-5-acetate. 2-Carboxy-2,5-dihydro-5-oxofuran-2-acetate <=> 2-Oxo-2,3-dihydrofuran-5-acetate + CO2 (R03470, EC 4.1.1.44). Catalysed by 4-carboxymuconolactone decarboxylase: PADK2_01145, PADK2_23360.
* Geranoyl-CoA <=> 3-(4-Methylpent-3-en-1-yl)pent-2-enedioyl-CoA. ATP + Geranoyl-CoA + HCO3- <=> ADP + Orthophosphate + 3-(4-Methylpent-3-en-1-yl)pent-2-enedioyl-CoA (R03494, EC 6.4.1.5). Catalysed by geranyl-CoA carboxylase alpha subunit: PADK2_09915; geranyl-CoA carboxylase beta subunit: PADK2_09930.
* 3-(4-Methylpent-3-en-1-yl)pent-2-enedioyl-CoA <=> 3-Hydroxy-3-(4-methylpent-3-en-1-yl)glutaryl-CoA. 3-Hydroxy-3-(4-methylpent-3-en-1-yl)glutaryl-CoA <=> 3-(4-Methylpent-3-en-1-yl)pent-2-enedioyl-CoA + H2O (R03493, EC 4.2.1.57). Catalysed by isohexenylglutaconyl-CoA hydratase: PADK2_09920.
* 3-Hydroxy-3-(4-methylpent-3-en-1-yl)glutaryl-CoA <=> 7-Methyl-3-oxo-6-octenoyl-CoA. 3-Hydroxy-3-(4-methylpent-3-en-1-yl)glutaryl-CoA <=> 7-Methyl-3-oxo-6-octenoyl-CoA + Acetate (R08090, EC 4.1.3.4). Catalysed by hydroxymethylglutaryl-CoA lyase: PADK2_15595.
* 7-Methyl-3-oxo-6-octenoyl-CoA <=> 5-Methylhex-4-enoyl-CoA + Acetyl-CoA. 7-Methyl-3-oxo-6-octenoyl-CoA + CoA <=> 5-Methylhex-4-enoyl-CoA + Acetyl-CoA (R08091, EC 2.3.1.16). Catalysed by acetyl-CoA acyltransferase: PADK2_06990, fadA, PADK2_09660.
* (2E)-5-Methylhexa-2,4-dienoyl-CoA <=> 3-Hydroxy-5-methylhex-4-enoyl-CoA. (2E)-5-Methylhexa-2,4-dienoyl-CoA + H2O <=> 3-Hydroxy-5-methylhex-4-enoyl-CoA (R08093, EC 4.2.1.17). Catalysed by enoyl-CoA hydratase: PADK2_06385, PADK2_17565; 3-hydroxyacyl-CoA dehydrogenase / enoyl-CoA hydratase / 3-hydroxybutyryl-CoA epimerase: PADK2_17005; 3-hydroxyacyl-CoA dehydrogenase / enoyl-CoA hydratase / 3-hydroxybutyryl-CoA epimerase / enoyl-CoA isomerase: fadB.
* 3-Hydroxy-5-methylhex-4-enoyl-CoA <=> 5-Methyl-3-oxo-4-hexenoyl-CoA. 3-Hydroxy-5-methylhex-4-enoyl-CoA + NAD+ <=> 5-Methyl-3-oxo-4-hexenoyl-CoA + NADH + H+ (R08094, EC 1.1.1.35). Catalysed by 3-hydroxyacyl-CoA dehydrogenase / enoyl-CoA hydratase / 3-hydroxybutyryl-CoA epimerase: PADK2_17005; 3-hydroxyacyl-CoA dehydrogenase / enoyl-CoA hydratase / 3-hydroxybutyryl-CoA epimerase / enoyl-CoA isomerase: fadB.
* 5-Methyl-3-oxo-4-hexenoyl-CoA <=> 3-Methylcrotonyl-CoA. 5-Methyl-3-oxo-4-hexenoyl-CoA + CoA <=> 3-Methylcrotonyl-CoA + Acetyl-CoA (R08095, EC 2.3.1.16). Catalysed by acetyl-CoA acyltransferase: PADK2_06990, fadA, PADK2_09660.
* 4-Hydroxyphenylglyoxylate <=> 4-Hydroxybenzaldehyde. 4-Hydroxyphenylglyoxylate <=> 4-Hydroxybenzaldehyde + CO2 (R02672, EC 4.1.1.7). Catalysed by benzoylformate decarboxylase: PADK2_25995.
* 2-Aminoethylphosphonate <=> Phosphonoacetaldehyde. 2-Aminoethylphosphonate + Pyruvate <=> Phosphonoacetaldehyde + L-Alanine (R04152, EC 2.6.1.37). Catalysed by 2-aminoethylphosphonate-pyruvate transaminase: PADK2_19090.
* O-Phospho-L-serine <=> 3-Phosphonooxypyruvate. O-Phospho-L-serine + 2-Oxoglutarate <=> 3-Phosphonooxypyruvate + L-Glutamate (R04173, EC 2.6.1.52). Catalysed by phosphoserine aminotransferase: PADK2_08500.
* 2,3,4,5-Tetrahydrodipicolinate <=> (2S,4S)-4-Hydroxy-2,3,4,5-tetrahydrodipicolinate. 2,3,4,5-Tetrahydrodipicolinate + NAD+ + H2O <=> (2S,4S)-4-Hydroxy-2,3,4,5-tetrahydrodipicolinate + NADH + H+ (R04198, EC 1.17.1.8). Catalysed by 4-hydroxy-tetrahydrodipicolinate reductase: PADK2_25265.
* 2,3,4,5-Tetrahydrodipicolinate <=> (2S,4S)-4-Hydroxy-2,3,4,5-tetrahydrodipicolinate. 2,3,4,5-Tetrahydrodipicolinate + NADP+ + H2O <=> (2S,4S)-4-Hydroxy-2,3,4,5-tetrahydrodipicolinate + NADPH + H+ (R04199, EC 1.17.1.8). Catalysed by 4-hydroxy-tetrahydrodipicolinate reductase: PADK2_25265.
* 3-Chloro-cis,cis-muconate <=> Protoanemonin. 3-Chloro-cis,cis-muconate <=> Protoanemonin + Hydrochloric acid + CO2 (R05390, EC 5.5.1.1). Catalysed by muconate cycloisomerase: PADK2_12700.
* 2,3,4,5-Tetrahydrodipicolinate <=> N-Succinyl-2-L-amino-6-oxoheptanedioate. Succinyl-CoA + 2,3,4,5-Tetrahydrodipicolinate + H2O <=> CoA + N-Succinyl-2-L-amino-6-oxoheptanedioate (R04365, EC 2.3.1.117). Catalysed by 2,3,4,5-tetrahydropyridine-2,6-dicarboxylate N-succinyltransferase: PADK2_06010.
* N-Succinyl-LL-2,6-diaminoheptanedioate <=> N-Succinyl-2-L-amino-6-oxoheptanedioate. N-Succinyl-LL-2,6-diaminoheptanedioate + 2-Oxoglutarate <=> N-Succinyl-2-L-amino-6-oxoheptanedioate + L-Glutamate (R04475, EC 2.6.1.17). Catalysed by acetylornithine/N-succinyldiaminopimelate aminotransferase: PADK2_02675; N-succinyldiaminopimelate aminotransferase: PADK2_06045.
* Ethanol <=> Acetaldehyde. Ethanol + 2 Ferricytochrome c <=> 2 Ferrocytochrome c + Acetaldehyde + 2 H+ (R05198, EC 1.1.2.8). Catalysed by alcohol dehydrogenase (cytochrome c): PADK2_15740.
* 2-Chloroethanol <=> Chloroacetaldehyde. 2-Chloroethanol + 2 Ferricytochrome c <=> Chloroacetaldehyde + 2 Ferrocytochrome c + 2 H+ (R05285, EC 1.1.2.8). Catalysed by alcohol dehydrogenase (cytochrome c): PADK2_15740.
* Chloroacetaldehyde <=> Chloroacetic acid. Chloroacetaldehyde + NAD+ + H2O <=> Chloroacetic acid + NADH + H+ (R05286, EC 1.2.1.3). Catalysed by aldehyde dehydrogenase (NAD+): PADK2_25985.
* Chloroacetic acid <=> Glycolate. Chloroacetic acid + H2O <=> Glycolate + Hydrochloric acid (R05287, EC 3.8.1.2, 3.8.1.3). Catalysed by 2-haloacid dehalogenase: PADK2_21630; haloacetate dehalogenase: PADK2_15220.
* 4-Methylmuconolactone <=> 3-Methyl-cis,cis-hexadienedioate (R05300, EC 5.5.1.1). Catalysed by muconate cycloisomerase: PADK2_12700.
* trans-3-Chloro-2-propene-1-ol <=> trans-3-Chloroallyl aldehyde. trans-3-Chloro-2-propene-1-ol + NAD+ <=> trans-3-Chloroallyl aldehyde + NADH + H+ (R05233, EC 1.1.1.1). Catalysed by S-(hydroxymethyl)glutathione dehydrogenase / alcohol dehydrogenase: PADK2_06195; alcohol dehydrogenase, propanol-preferring: PADK2_28870.
* trans-3-Chloroallyl aldehyde <=> trans-3-Chloroacrylic acid. trans-3-Chloroallyl aldehyde + H2O <=> trans-3-Chloroacrylic acid + 2 H+ (R05237, EC 1.2.1.3). Catalysed by aldehyde dehydrogenase (NAD+): PADK2_25985.
* cis-3-Chloro-2-propene-1-ol <=> cis-3-Chloroallyl aldehyde. cis-3-Chloro-2-propene-1-ol + NAD+ <=> cis-3-Chloroallyl aldehyde + NADH + H+ (R05234, EC 1.1.1.1). Catalysed by S-(hydroxymethyl)glutathione dehydrogenase / alcohol dehydrogenase: PADK2_06195; alcohol dehydrogenase, propanol-preferring: PADK2_28870.
* cis-3-Chloroallyl aldehyde <=> cis-3-Chloroacrylic acid. cis-3-Chloroallyl aldehyde + H2O <=> cis-3-Chloroacrylic acid + 2 H+ (R05238, EC 1.2.1.3). Catalysed by aldehyde dehydrogenase (NAD+): PADK2_25985.
* Phenylacetaldehyde <=> Phenylacetic acid. Phenylacetaldehyde + NAD+ + H2O <=> Phenylacetic acid + NADH + H+ (R02536, EC 1.2.1.39). Catalysed by phenylacetaldehyde dehydrogenase: PADK2_03960.
* Benzoylacetyl-CoA <=> Benzoyl-CoA. Benzoylacetyl-CoA + CoA <=> Benzoyl-CoA + Acetyl-CoA (R05506, EC 2.3.1.16). Catalysed by acetyl-CoA acyltransferase: PADK2_06990, fadA, PADK2_09660.
* 4-Chlorocatechol <=> 3-Chloro-cis,cis-muconate. 4-Chlorocatechol + Oxygen <=> 3-Chloro-cis,cis-muconate (R04258, EC 1.13.11.1). Catalysed by catechol 1,2-dioxygenase: PADK2_12710.
* 4-Hydroxyphenacyl alcohol <=> 4-Hydroxybenzoate. 4-Hydroxyphenacyl alcohol + Oxygen <=> 4-Hydroxybenzoate + Formate (R01305, EC 1.13.11.41). Catalysed by 2,4'-dihydroxyacetophenone dioxygenase: PADK2_03850.
* 1-Hydroxymethylnaphthalene <=> 1-Naphthaldehyde. 1-Hydroxymethylnaphthalene + NAD+ <=> 1-Naphthaldehyde + NADH + H+ (R06917, EC 1.1.1.1). Catalysed by S-(hydroxymethyl)glutathione dehydrogenase / alcohol dehydrogenase: PADK2_06195; alcohol dehydrogenase, propanol-preferring: PADK2_28870.
* (2-Naphthyl)methanol <=> 2-Naphthaldehyde. (2-Naphthyl)methanol + NAD+ <=> 2-Naphthaldehyde + NADH + H+ (R06927, EC 1.1.1.1). Catalysed by S-(hydroxymethyl)glutathione dehydrogenase / alcohol dehydrogenase: PADK2_06195; alcohol dehydrogenase, propanol-preferring: PADK2_28870.
* 2-Phenylacetamide <=> Phenylacetic acid. 2-Phenylacetamide + H2O <=> Phenylacetic acid + Ammonia (R02540, EC 3.5.1.4). Catalysed by amidase: amiE, PADK2_22125, PADK2_22625.
* alpha-Oxo-benzeneacetic acid <=> Benzaldehyde. alpha-Oxo-benzeneacetic acid <=> Benzaldehyde + CO2 (R01764, EC 4.1.1.7). Catalysed by benzoylformate decarboxylase: PADK2_25995.
* Thiobenzamide <=> Thiobenzamide S-oxide. Thiobenzamide + Oxygen + NADPH + H+ <=> Thiobenzamide S-oxide + NADP+ + H2O (R07836, EC 1.14.13.-). Catalysed by monooxygenase: PADK2_19600.
* Thiobenzamide S-oxide <=> Thiobenzamide S,S-dioxide. Thiobenzamide S-oxide + NADPH + H+ + Oxygen <=> Thiobenzamide S,S-dioxide + NADP+ + H2O (R07837, EC 1.14.13.-). Catalysed by monooxygenase: PADK2_19600.
* Benzamide <=> Benzoate. Benzamide + H2O <=> Benzoate + Ammonia (R05590, EC 3.5.1.4). Catalysed by amidase: amiE, PADK2_22125, PADK2_22625.
* Trinitrotoluene <=> 4-Hydroxylamino-2,6-dinitrotoluene. Trinitrotoluene + 2 NADPH + 2 H+ <=> 4-Hydroxylamino-2,6-dinitrotoluene + 2 NADP+ + H2O (R08014, EC 1.-.-.-). Catalysed by N-ethylmaleimide reductase: PADK2_09705, PADK2_18970.
* Trinitrotoluene <=> 4-Hydroxylamino-2,6-dinitrotoluene. Trinitrotoluene + 2 NADH + 2 H+ <=> 4-Hydroxylamino-2,6-dinitrotoluene + 2 NAD+ + H2O (R08017, EC 1.-.-.-). Catalysed by N-ethylmaleimide reductase: PADK2_09705, PADK2_18970.
* Trinitrotoluene <=> 2-Hydroxylamino-4,6-dinitrotoluene. Trinitrotoluene + 2 NADH + 2 H+ <=> 2-Hydroxylamino-4,6-dinitrotoluene + 2 NAD+ + H2O (R08042, EC 1.-.-.-). Catalysed by N-ethylmaleimide reductase: PADK2_09705, PADK2_18970.
* Links (R)-(+)-Citronellal and Citronellate. (R)-(+)-Citronellal + NAD+ + H2O <=> Citronellate + NADH + H+ (R08087, EC 1.2.1.-). Catalysed by citronellol/citronellal dehydrogenase: PADK2_09935; citronellol/citronellal dehydrogenase: PADK2_09910.
* Citronellate <=> Citronellyl-CoA. Citronellate + CoA + ATP <=> Citronellyl-CoA + AMP + Diphosphate (R08088, EC 6.2.1.-). Catalysed by citronellyl-CoA synthetase: PADK2_09905.
* Citronellyl-CoA <=> Geranoyl-CoA. Citronellyl-CoA + Acceptor <=> Geranoyl-CoA + Reduced acceptor (R08089, EC 1.3.99.-). Catalysed by citronellyl-CoA dehydrogenase: PADK2_09925.
* Links (S)-(-)-Citronellal and Citronellate. (S)-(-)-Citronellal + NAD+ + H2O <=> Citronellate + NADH + H+ (R08096, EC 1.2.1.-). Catalysed by citronellol/citronellal dehydrogenase: PADK2_09935; citronellol/citronellal dehydrogenase: PADK2_09910.
* 2-Fluorobenzoate <=> 2-Fluorocyclohexadiene-cis,cis-1,2-diol-1-carboxylate. 2-Fluorobenzoate + NADH + H+ + Oxygen <=> 2-Fluorocyclohexadiene-cis,cis-1,2-diol-1-carboxylate + NAD+ (R08100, EC 1.14.12.10). Catalysed by benzoate/toluate 1,2-dioxygenase subunit alpha: PADK2_12655; benzoate/toluate 1,2-dioxygenase subunit beta: PADK2_12660; benzoate/toluate 1,2-dioxygenase reductase component: PADK2_12665.
* 2-Fluorobenzoate <=> 6-Fluorocyclohexadiene-cis,cis-1,2-diol-1-carboxylate. 2-Fluorobenzoate + NADH + H+ + Oxygen <=> 6-Fluorocyclohexadiene-cis,cis-1,2-diol-1-carboxylate + NAD+ (R08101, EC 1.14.12.10). Catalysed by benzoate/toluate 1,2-dioxygenase subunit alpha: PADK2_12655; benzoate/toluate 1,2-dioxygenase subunit beta: PADK2_12660; benzoate/toluate 1,2-dioxygenase reductase component: PADK2_12665.
* 3-Fluorocatechol <=> 2-Fluoro-cis,cis-muconate. 3-Fluorocatechol + Oxygen <=> 2-Fluoro-cis,cis-muconate (R08114, EC 1.13.11.1). Catalysed by catechol 1,2-dioxygenase: PADK2_12710.
* 4-Fluorocatechol <=> 3-Fluoro-cis,cis-muconate. 4-Fluorocatechol + Oxygen <=> 3-Fluoro-cis,cis-muconate (R08115, EC 1.13.11.1). Catalysed by catechol 1,2-dioxygenase: PADK2_12710.
* 3-Fluoro-cis,cis-muconate <=> 4-Fluoromuconolactone (R08116, EC 5.5.1.1). Catalysed by muconate cycloisomerase: PADK2_12700.
* 3-Fluorobenzoate <=> 3-Fluorocyclohexadiene-cis,cis-1,2-diol-1-carboxylate. 3-Fluorobenzoate + NADH + Oxygen + H+ <=> 3-Fluorocyclohexadiene-cis,cis-1,2-diol-1-carboxylate + NAD+ (R08108, EC 1.14.12.10). Catalysed by benzoate/toluate 1,2-dioxygenase subunit alpha: PADK2_12655; benzoate/toluate 1,2-dioxygenase subunit beta: PADK2_12660; benzoate/toluate 1,2-dioxygenase reductase component: PADK2_12665.
* 3-Fluorocyclohexadiene-cis,cis-1,2-diol-1-carboxylate <=> 3-Fluorocatechol. 3-Fluorocyclohexadiene-cis,cis-1,2-diol-1-carboxylate + NAD+ <=> 3-Fluorocatechol + NADH + CO2 + H+ (R08111, EC 1.3.1.25). Catalysed by dihydroxycyclohexadiene carboxylate dehydrogenase: benD.
* 3-Fluorobenzoate <=> 5-Fluorocyclohexadiene-cis,cis-1,2-diol-1-carboxylate. 3-Fluorobenzoate + NADH + H+ + Oxygen <=> 5-Fluorocyclohexadiene-cis,cis-1,2-diol-1-carboxylate + NAD+ (R08109, EC 1.14.12.10). Catalysed by benzoate/toluate 1,2-dioxygenase subunit alpha: PADK2_12655; benzoate/toluate 1,2-dioxygenase subunit beta: PADK2_12660; benzoate/toluate 1,2-dioxygenase reductase component: PADK2_12665.
* 5-Fluorocyclohexadiene-cis,cis-1,2-diol-1-carboxylate <=> 4-Fluorocatechol. 5-Fluorocyclohexadiene-cis,cis-1,2-diol-1-carboxylate + NAD+ <=> 4-Fluorocatechol + NADH + CO2 + H+ (R08112, EC 1.3.1.25). Catalysed by dihydroxycyclohexadiene carboxylate dehydrogenase: benD.
* 4-Fluorobenzoate <=> 4-Fluorocyclohexadiene-cis,cis-1,2-diol-1-carboxylate. 4-Fluorobenzoate + NADH + H+ + Oxygen <=> 4-Fluorocyclohexadiene-cis,cis-1,2-diol-1-carboxylate + NAD+ (R08110, EC 1.14.12.10). Catalysed by benzoate/toluate 1,2-dioxygenase subunit alpha: PADK2_12655; benzoate/toluate 1,2-dioxygenase subunit beta: PADK2_12660; benzoate/toluate 1,2-dioxygenase reductase component: PADK2_12665.
* 4-Fluorocyclohexadiene-cis,cis-1,2-diol-1-carboxylate <=> 4-Fluorocatechol. 4-Fluorocyclohexadiene-cis,cis-1,2-diol-1-carboxylate + NAD+ <=> 4-Fluorocatechol + NADH + CO2 + H+ (R08113, EC 1.3.1.25). Catalysed by dihydroxycyclohexadiene carboxylate dehydrogenase: benD.
* Tetrachlorocatechol <=> Tetrachloro-cis,cis-muconate. Tetrachlorocatechol + Oxygen <=> Tetrachloro-cis,cis-muconate (R09134, EC 1.13.11.1). Catalysed by catechol 1,2-dioxygenase: PADK2_12710.
* (R)-Lactate <=> Methylglyoxal. (R)-Lactate <=> Methylglyoxal + H2O (R09796, EC 4.2.1.130). Catalysed by D-lactate dehydratase / protein deglycase: PADK2_19995.
* Links beta-Citronellol and (R)-(+)-Citronellal. beta-Citronellol + NAD+ <=> (R)-(+)-Citronellal + NADH + H+ (R10125, EC 1.1.1.-). Catalysed by citronellol/citronellal dehydrogenase: PADK2_09935; citronellol/citronellal dehydrogenase: PADK2_09910.
* Links (-)-Citronellol and (S)-(-)-Citronellal. (-)-Citronellol + NAD+ <=> (S)-(-)-Citronellal + NADH + H+ (R10126, EC 1.1.1.-). Catalysed by citronellol/citronellal dehydrogenase: PADK2_09935; citronellol/citronellal dehydrogenase: PADK2_09910.
* Methanesulfonic acid <=> Sulfite. Methanesulfonic acid + Reduced FMN + Oxygen <=> FMN + Sulfite + H2O + Formaldehyde (R10206, EC 1.14.14.34, 1.14.14.5). Catalysed by FMN reductase: PADK2_07030, PADK2_13485; alkanesulfonate monooxygenase: PADK2_07040, PADK2_11660, PADK2_11670, PADK2_13490.
* 3,24-Dioxocholest-4-en-26-oyl-CoA <=> 3-Oxochol-4-en-24-oyl-CoA. 3,24-Dioxocholest-4-en-26-oyl-CoA + CoA <=> 3-Oxochol-4-en-24-oyl-CoA + Propanoyl-CoA (R13467, EC 2.3.1.16). Catalysed by acetyl-CoA acyltransferase: PADK2_06990, fadA, PADK2_09660.
* 3,22-Dioxochol-4-en-24-oyl-CoA <=> 3-Oxopregnene-20-carboxyl-CoA. 3,22-Dioxochol-4-en-24-oyl-CoA + CoA <=> 3-Oxopregnene-20-carboxyl-CoA + Acetyl-CoA (R13471, EC 2.3.1.16). Catalysed by acetyl-CoA acyltransferase: PADK2_06990, fadA, PADK2_09660.
* 3-[(3aS,4S,5R,7aS)-5-Hydroxy-7a-methyl-1-oxooctahydro-1H-inden-4-yl]-3-oxopropanoyl-CoA <=> (3aS,4S,5R,7aS)-5-Hydroxy-7a-methyl-1-oxooctahydro-1H-indene-4-carboxyl-CoA + Acetyl-CoA. 3-[(3aS,4S,5R,7aS)-5-Hydroxy-7a-methyl-1-oxooctahydro-1H-inden-4-yl]-3-oxopropanoyl-CoA + CoA <=> (3aS,4S,5R,7aS)-5-Hydroxy-7a-methyl-1-oxooctahydro-1H-indene-4-carboxyl-CoA + Acetyl-CoA (R13479, EC 2.3.1.16). Catalysed by acetyl-CoA acyltransferase: PADK2_06990, fadA, PADK2_09660.
* 9-Carboxy-6-methyl-3,7-dioxononanoyl-CoA <=> 7-Carboxy-4-methyl-5-oxoheptanoyl-CoA. 9-Carboxy-6-methyl-3,7-dioxononanoyl-CoA + CoA <=> 7-Carboxy-4-methyl-5-oxoheptanoyl-CoA + Acetyl-CoA (R13483, EC 2.3.1.16). Catalysed by acetyl-CoA acyltransferase: PADK2_06990, fadA, PADK2_09660.

Other genes on the map
* PADK2_19700: hypothetical protein [K01796; EC 5.1.99.4]
* PADK2_05280: ferredoxin [K04755]
* PADK2_04555: putative Coenzyme F420-dependent N5,N10-methylene tetrahydromethanopterin reductase [K17228; EC 1.14.14.35]

Modules complete in this genome
* Pentose phosphate pathway, non-oxidative phase, fructose-6P => ribose-5P (M00007)
* Entner-Doudoroff pathway, glucose-6P => glyceraldehyde-3P + pyruvate (M00008)
* Assimilatory sulfate reduction, sulfate => H2S (M00176)
* Denitrification, nitrate => nitrogen (M00529)
* Assimilatory nitrate reduction, nitrate => ammonia (M00531)
* Benzoate degradation, benzoate => catechol / methylbenzoate => methylcatechol (M00551)
* Anthranilate degradation, anthranilate => catechol (M00637)
* Catechol ortho-cleavage, catechol => 3-oxoadipate (M00568)
* Phosphate acetyltransferase-acetate kinase pathway, acetyl-CoA => acetate (M00579)
* Methylcitrate cycle (M00982)

Related pathways
* Glycolysis / Gluconeogenesis; Citrate cycle (TCA cycle); Pentose phosphate pathway; Fructose and mannose metabolism; Ascorbate and aldarate metabolism; Purine metabolism; Glycine, serine and threonine metabolism; Lysine biosynthesis; Lysine degradation; Tyrosine metabolism; Phenylalanine metabolism; Chlorocyclohexane and chlorobenzene degradation; Benzoate degradation; Fluorobenzoate degradation; Phosphonate and phosphinate metabolism; Inositol phosphate metabolism; Pyruvate metabolism; Xylene degradation; Toluene degradation; Chloroalkane and chloroalkene degradation; Naphthalene degradation; Aminobenzoate degradation; Glyoxylate and dicarboxylate metabolism; Nitrotoluene degradation; Styrene degradation; Methane metabolism; Vitamin B6 metabolism; Nicotinate and nicotinamide metabolism; Atrazine degradation; Limonene degradation; Pinene, camphor and geraniol degradation; Nitrogen metabolism; Sulfur metabolism; Caprolactam degradation
